A KEGG organism pathway
Organism: Bacillus subtilis QB928 (Prokaryotes > Bacteria > Bacilli > Bacillus)
Derived from the reference map by orthology, which does not show that the pathway is active here.

Interactions and regulation (reference wiring, genes placed by orthology):
- ybxI inhibits beta-Lactam antibiotics.
- beta-Lactam antibiotics inhibits ponA, pbpF and bmrA.
- beta-Lactam antibiotics indirectly activates oppA group (oppA, oppB, oppC, oppD, oppF).
- oppA group indirectly activates nagZ.
- penP inhibits beta-Lactam antibiotics.

Genes:
- nagZ (B657_01660): N-acetylglucosaminidase lipoprotein [K01207; EC 3.2.1.52]
- oppA (B657_11430): Oligopeptide ABC transporter (bindinglipoprotein) [K15580]
- oppB (B657_11440): Oligopeptide ABC transporter (permease) [K15581]
- oppC (B657_11450): Oligopeptide ABC transporter (permease) [K15582]
- oppD (B657_11460): Oligopeptide ABC transporter (ATP-bindingprotein) [K15583]
- oppF (B657_11470): Oligopeptide ABC transporter (ATP-bindingprotein) [K10823]
- penP (B657_18800): Beta-lactamase precursor [K17836; EC 3.5.2.6]
- bmrA (B657_34820): Efflux transporter (ATP-binding and permeaseprotein) [K18104; EC 7.6.2.2]
- ponA (B657_22320): Peptidoglycan glycosyltransferase(penicillin-binding proteins 1A and 1B) [K05366; EC 2.4.99.28, 3.4.16.4]
- pbpF (B657_10110): Penicillin-binding protein 2C required for sporegermination [K12555; EC 2.4.99.28, 3.4.16.4]
- ybxI (B657_02090): Exported beta-lactamase [K17838; EC 3.5.2.6]
- [EC:3.5.2.6]

This pathway is beta-Lactam resistance - Bacillus subtilis QB928.
KEGG pathway bsq01501
Class: Human Diseases > Drug resistance: antimicrobial
